One subsystem of GCA_000024265.1 (dienerlab/2026_strain_course), a genome-scale metabolic model of an organism or community that the file does not name: 39 reactions and 5 genes.

1. Ethanol:NAD+ oxidoreductase, EC 1.1.1.1
   NAD + Ethanol ⇌ H+ + NADH + Acetaldehyde  (cytosol)
   Genes: CP001726_1_2472
   KEGG R00754; MetaNetX MNXR95725

2. Glycerol:NAD+ oxidoreductase, EC 1.1.1.21
   NAD + Glycerol ⇌ H+ + NADH + D-Glyceraldehyde  (cytosol)
   Genes: CP001726_1_1695 or CP001726_1_2472
   KEGG R01036; MetaNetX MNXR95709

3. Retinol:NAD+ oxidoreductase, EC 1.1.1.1
   NAD + Retinol ⇌ H+ + NADH + Retinal  (cytosol)
   Genes: CP001726_1_2472
   KEGG R02124; MetaNetX MNXR103439

4. (R)-Mevalonate:NAD+ oxidoreductase, EC 1.1.1.1
   NADH + Mevaldate → NAD + Mevalonic acid  (cytosol)
   Genes: CP001726_1_2472
   KEGG R02246; MetaNetX MNXR107403

5. Propane-1,3-diol:NAD+ 1-oxidoreductase, EC 1.1.1.202
   H+ + NADH + Propanal ⇌ NAD + Optal  (cytosol)
   Genes: CP001726_1_2472
   KEGG R02377; MetaNetX MNXR95727

6. Phenylethylalcohol:NAD+ oxidoreductase, EC 1.1.1.1
   NAD + 2-phenylethanol ⇌ H+ + NADH + alpha-Tolualdehyde  (cytosol)
   Genes: CP001726_1_2472
   KEGG R02611; MetaNetX MNXR95722

7. 4-Hydroxyphenylethanol:NAD+ oxidoreductase, EC 1.1.1.1
   NAD + Tyrosol ⇌ H+ + NADH + 4-Hydroxyphenylacetaldehyde  (cytosol)
   Genes: CP001726_1_2472
   KEGG R04304; MetaNetX MNXR108795

8. rxn03282, EC 1.1.1.1
   NAD + 5beta-Cholestane-3alpha,7alpha,26-triol ⇌ H+ + NADH + 3alpha,7alpha-Dihydroxy-5beta-cholestan-26-al  (cytosol)
   Genes: CP001726_1_2472
   KEGG R04805; MetaNetX MNXR109129

9. 3,4-Dihydroxyphenylethyleneglycol:NAD+ oxidoreductase, EC 1.1.1.1
   NAD + 3,4-Dihydroxyphenylethyleneglycol ⇌ H+ + NADH + 3,4-Dihydroxymandelaldehyde  (cytosol)
   Genes: CP001726_1_2472
   KEGG R04880; MetaNetX MNXR94833

10. 3-Methylbutanol:NAD(P) oxidoreductase, EC 1.1.1.1
   NAD + Isoamyl alcohol ⇌ H+ + NADH + 3-Methylbutanal  (cytosol)
   Genes: CP001726_1_2472
   MetaNetX MNXR95720

11. 1-hydroxymethylnaphthalene:NAD+ oxidoreductase, EC 1.1.1.1
   NAD + 1-Naphthalenemethanol ⇌ H+ + NADH + 1-Naphthaldehyde  (cytosol)
   Genes: CP001726_1_2472
   KEGG R06917; MetaNetX MNXR110642

12. (2-naphthyl)methanol:NAD+ oxidoreductase, EC 1.1.1.1
   NAD + (2-Naphthyl)methanol ⇌ H+ + NADH + 2-Naphthaldehyde  (cytosol)
   Genes: CP001726_1_2472
   KEGG R06927; MetaNetX MNXR110652

13. Trichloroethanol:NAD+ oxidoreductase, EC 1.1.1.1
   H+ + NADH + Chloral hydrate → H2O + NAD + Trichloroethanol  (cytosol)
   Genes: CP001726_1_2472
   KEGG R07105; MetaNetX MNXR110813

14. alcophosphamide:NAD+ oxidoreductase, EC 1.1.1.1
   H+ + NADH + Aldophosphamide ⇌ NAD + Alcophosphamide  (cytosol)
   Genes: CP001726_1_2472
   KEGG R08281; MetaNetX MNXR111836

15. 2-phenyl-1,3-propanediol monocarbamate:NAD+ oxidoreductase, EC 1.1.1.1
   NAD + 2-Phenyl-1,3-propanediol monocarbamate ⇌ H+ + NADH + 3-Carbamoyl-2-phenylpropionaldehyde  (cytosol)
   Genes: CP001726_1_2472
   KEGG R08306; MetaNetX MNXR111858

16. 4-hydroxy-5-phenyltetrahydro-1,3-oxazin-2-one:NAD+ oxidoreductase, EC 1.1.1.1
   NAD + 4-Hydroxy-5-phenyltetrahydro-1,3-oxazin-2-one ⇌ H+ + NADH + 5-Phenyl-1,3-oxazinane-2,4-dione  (cytosol)
   Genes: CP001726_1_2472
   KEGG R08310; MetaNetX MNXR111862

17. 3-Methyl-2-oxobutanoate decarboxylase, EC 4.1.1.72
   CO2 + 2-methylpropanal → H+ + 3-Methyl-2-oxobutanoate  (cytosol)
   MetaNetX MNXR94922

18. aldehyde dehydrogenase (isobutyl alcohol, NAD), EC 1.1.1.1
   H+ + NADH + 2-methylpropanal → NAD + Isobutyl alcohol  (cytosol)
   Genes: CP001726_1_2472
   MetaNetX MNXR95718

19. trans-3-Chloro-2-propene-1-ol:NAD+ oxidoreductase, EC 1.1.1.1
   NAD + trans-3-Chloro-2-propene-1-ol ⇌ H+ + NADH + 3-Chloroallyl aldehyde  (cytosol)
   Genes: CP001726_1_2472
   KEGG R05233; MetaNetX MNXR109409

20. cis-3-Chloro-2-propene-1-ol:NAD+ oxidoreductase, EC 1.1.1.1
   NAD + cis-3-Chloro-2-propene-1-ol ⇌ H+ + NADH + cis-3-Chloroallyl aldehyde  (cytosol)
   Genes: CP001726_1_2472
   KEGG R05234; MetaNetX MNXR109410

21. (R)-2,3-Dihydroxy-3-methylbutanoate:NADP+ oxidoreductase (isomerizing), EC 1.1.1.86
   NADP + (2R)-2,3-dihydroxy-3-methylbutanoate ⇌ H+ + NADPH + (2S)-2-hydroxy-2-methyl-3-oxobutanoate  (cytosol)
   Genes: CP001726_1_1871

22. (S)-2-Acetolactate pyruvate-lyase (carboxylating), EC 2.2.1.6
   TPP + (2S)-2-hydroxy-2-methyl-3-oxobutanoate ⇌ Pyruvate + 2-Hydroxyethyl-ThPP  (cytosol)
   Genes: CP001726_1_1873

23. pyruvate:pyruvate acetaldehydetransferase (decarboxylating), EC 2.2.1.6
   H+ + 2 Pyruvate → CO2 + ALCTT  (cytosol)
   Genes: CP001726_1_1873
   KEGG R00006; MetaNetX MNXR106335

24. 2-Acetolactate pyruvate-lyase (carboxylating), EC 2.2.1.6
   ALCTT + TPP ⇌ Pyruvate + 2-Hydroxyethyl-ThPP  (cytosol)
   Genes: CP001726_1_1873
   KEGG R03050; MetaNetX MNXR107912

25. pyruvate:thiamin diphosphate acetaldehydetransferase (decarboxylating), EC 2.2.1.6
   H+ + Pyruvate + TPP → CO2 + 2-Hydroxyethyl-ThPP  (cytosol)
   Genes: CP001726_1_1873
   KEGG R00014; MetaNetX MNXR102428

26. (S)-2-Aceto-2-hydroxybutanoate pyruvate-lyase (carboxylating), EC 2.2.1.6
   2-Hydroxyethyl-ThPP + 2-Oxobutyrate ⇌ TPP + 2-Aceto-2-hydroxybutanoate  (cytosol)
   Genes: CP001726_1_1873

27. (S)-2-Aceto-2-hydroxybutanoate:NADP+ oxidoreductase (isomerizing), EC 1.1.1.86
   2-Aceto-2-hydroxybutanoate ⇌ (R)-3-Hydroxy-3-methyl-2-oxopentanoate  (cytosol)
   Genes: CP001726_1_1871

28. (R)-2,3-Dihydroxy-3-methylpentanoate:NADP+ oxidoreductase (isomerizing), EC 1.1.1.86
   NADP + 2,3-Dihydroxy-3-methylvalerate ⇌ H+ + NADPH + (R)-3-Hydroxy-3-methyl-2-oxopentanoate  (cytosol)
   Genes: CP001726_1_1871

29. ketol-acid reductoisomerase (2-Acetolactate), EC 1.1.1.86
   H+ + NADPH + 2-Aceto-2-hydroxybutanoate ⇌ NADP + 2,3-Dihydroxy-3-methylvalerate  (cytosol)
   Genes: CP001726_1_1871

30. (R)-2,3-Dihydroxy-3-methylpentanoate hydro-lyase, EC 4.2.1.9
   2,3-Dihydroxy-3-methylvalerate → H2O + 3MOP  (cytosol)
   Genes: CP001726_1_1874

31. (3S)-3-Methyl-2-oxopentanoate carboxy-lyase, EC 4.1.1.72
   H+ + 3MOP → CO2 + 2-Methylbutanal  (cytosol)
   KEGG R03894; MetaNetX MNXR94925

32. dihydroxy-acid dehydratase (2,3-dihydroxy-3-methylpentanoate), EC 4.2.1.9
   2,3-Dihydroxy-3-methylvalerate → H2O + (R)-2-Oxo-3-methylpentanoate  (cytosol)
   Genes: CP001726_1_1874

33. pyruvate:2-oxobutanoate acetaldehydetransferase (decarboxylating), EC 2.2.1.6
   H+ + Pyruvate + 2-Oxobutyrate → CO2 + 2-Aceto-2-hydroxybutanoate  (cytosol)
   Genes: CP001726_1_1873

34. pyruvate:pyruvate acetaldehydetransferase (decarboxylating), EC 2.2.1.6
   H+ + 2 Pyruvate → CO2 + (2S)-2-hydroxy-2-methyl-3-oxobutanoate  (cytosol)
   Genes: CP001726_1_1873

35. (S)-2-Acetolactate methylmutase, EC 1.1.1.86
   (2S)-2-hydroxy-2-methyl-3-oxobutanoate ⇌ 2-Oxo-3-hydroxyisovalerate  (cytosol)
   Genes: CP001726_1_1871

36. (R)-2,3-Dihydroxy-3-methylbutanoate:NADP+ oxidoreductase (isomerizing), EC 1.1.1.86
   NADP + 2,3-Dihydroxy-isovalerate ⇌ H+ + NADPH + 2-Oxo-3-hydroxyisovalerate  (cytosol)
   Genes: CP001726_1_1871

37. 2,3-Dihydroxy-3-methylbutanoate:NADP+ oxidoreductase (isomerizing), EC 1.1.1.86
   H+ + ALCTT + NADPH → NADP + 2,3-Dihydroxy-isovalerate  (cytosol)
   Genes: CP001726_1_1871
   KEGG R03051; MetaNetX MNXR107913

38. 2,3-Dihydroxy-3-methylbutanoate hydro-lyase, EC 4.2.1.9
   2,3-Dihydroxy-isovalerate → H2O + 3-Methyl-2-oxobutanoate  (cytosol)
   Genes: CP001726_1_1874
   KEGG R01209; MetaNetX MNXR106867

39. (R)-2,3-Dihydroxy-3-methylbutanoate hydro-lyase, EC 4.2.1.9
   (2R)-2,3-dihydroxy-3-methylbutanoate → H2O + 3-Methyl-2-oxobutanoate  (cytosol)
   Genes: CP001726_1_1874

Subsystem: pyruvate fermentation to isobutanol (engineered)